# Cardiolipin Biosynthesis CL(10:0/10:0/i-13:0/i-17:0) (SMP0175718, PW177410)

Organism: Homo sapiens
Category: Metabolic

## Summary
Cardiolipin (CL) is an important component of the inner mitochondrial membrane where it constitutes about 20% of the total lipid composition. It is essential for the optimal function of numerous enzymes that are involved in mitochondrial energy metabolism (Wikipedia). Cardiolipin biosynthesis occurs mainly in the mitochondria, but there also exists an alternative synthesis route for CDP-diacylglycerol that takes place in the endoplasmic reticulum. This second route may supplement this pathway. All membrane-localized enzymes are coloured dark green in the image. First, dihydroxyacetone phosphate (or glycerone phosphate) from glycolysis is used by the cytosolic enzyme glycerol-3-phosphate dehydrogenase [NAD(+)] to synthesize sn-glycerol 3-phosphate. Second, the mitochondrial outer membrane enzyme glycerol-3-phosphate acyltransferase esterifies an acyl-group to the sn-1 position of sn-glycerol 3-phosphate to form 1-acyl-sn-glycerol 3-phosphate (lysophosphatidic acid or LPA). Third, the enzyme 1-acyl-sn-glycerol-3-phosphate acyltransferase converts LPA into phosphatidic acid (PA or 1,2-diacyl-sn-glycerol 3-phosphate) by esterifying an acyl-group to the sn-2 position of the glycerol backbone. PA is then transferred to the inner mitochondrial membrane to continue cardiolipin synthesis. Fourth, magnesium-dependent phosphatidate cytidylyltransferase catalyzes the conversion of PA into CDP-diacylglycerol. Fifth, CDP-diacylglycerol--glycerol-3-phosphate 3-phosphatidyltransferase synthesizes phosphatidylglycerophosphate (PGP). Sixth, phosphatidylglycerophosphatase and protein-tyrosine phosphatase dephosphorylates PGP to form phosphatidylglycerol (PG). Last, cardiolipin synthase catalyzes the synthesis of cardiolipin by transferring a phosphatidyl group from a second CDP-diacylglycerol to PG. It requires a divalent metal cation cofactor.

## Reactions among these elements
1. Dihydroxyacetone phosphate + NADH => Glycerol 3-phosphate + NAD; catalyst: Glycerol-3-phosphate dehydrogenase [NAD(+)], cytoplasmic (GPD1)
2. Decanoyl-CoA + Glycerol 3-phosphate => Coenzyme A + LysoPA(10:0/0:0); catalyst: Glycerol-3-phosphate acyltransferase (GPAM), glycerol-3-phosphate acyltransferase
3. LysoPA(10:0/0:0) + Decanoyl-CoA => Coenzyme A + PA(10:0/10:0); catalyst: 1-Acyl-sn-glycerol-3-phosphate acyltransferase epsilon

## Proteins
Glycerol-3-phosphate dehydrogenase [NAD(+)], cytoplasmic (GPD1, P21695); 1-Acyl-sn-glycerol-3-phosphate acyltransferase epsilon (AGPAT5, Q9NUQ2); Phosphatidate cytidylyltransferase 2 (CDS2, O95674); CDP-diacylglycerol--glycerol-3-phosphate 3-phosphatidyltransferase, mitochondrial (PGS1, Q32NB8); Phosphatidylglycerophosphatase and protein-tyrosine phosphatase 1 (PTPMT1, Q8WUK0); Cardiolipin synthase (CRLS1, Q9UJA2); Glycerol-3-phosphate acyltransferase

## Genes in the diagram
GPAM

## Metabolites
CDP-DG(10:0/10:0); CDP-DG(i-13:0/i-17:0); Coenzyme A; Cytidine monophosphate; Cytidine triphosphate; Decanoyl-CoA; Dihydroxyacetone phosphate; Glycerol 3-phosphate; Hydrogen Ion; LysoPA(10:0/0:0); NAD; NADH; PA(10:0/10:0); PG(16:0/16:0); PGP(10:0/10:0); Phosphate; Pyrophosphate; Water

## References
PMID 16678169, PMID 21173190, PMID 22409430, PMID 16460752, PMID 24549054, PMID 7772607, PMID 14702039, PMID 17974005